One subsystem of GCA_000011065.1 (dienerlab/2026_strain_course), a genome-scale metabolic model of an organism or community that the file does not name: 75 reactions and 8 genes.

1. Dodecanoyl-[acyl-carrier protein]:malonyl-CoA C-acyltransferase(decarboxylating, oxoacyl- and enoyl-reducing), EC 2.3.1.85, 2.3.1.86
   H+ + NADH + (2E)-Dodecenoyl-[acp] -> NAD + Dodecanoyl-ACP  (cytosol)
   Genes: AE015928_1_1593 or AE015928_1_2842 or AE015928_1_3641 or AE015928_1_3855

2. dodecanoyl-[acyl-carrier-protein]:malonyl-[acyl-carrier-protein] C-acyltransferase (decarboxylating), EC 2.3.1.85, 2.3.1.86
   H+ + Dodecanoyl-ACP + Malonyl-acyl-carrierprotein- -> CO2 + 3-oxotetradecanoyl-acp + ACP  (cytosol)
   Genes: AE015928_1_125 or AE015928_1_2842 or AE015928_1_3443 or AE015928_1_3641 or AE015928_1_3855 or AE015928_1_3938

3. (3R)-3-Hydroxytetradecanoyl-[acyl-carrier-protein]:NADP+ oxidoreductase, EC 2.3.1.85, 2.3.1.86
   NADP + HMA <-> H+ + NADPH + 3-oxotetradecanoyl-acp  (cytosol)
   Genes: AE015928_1_2842 or AE015928_1_3641 or AE015928_1_3855

4. (3R)-3-Hydroxybutanoyl-[acyl-carrier-protein] hydro-lyase, EC 4.2.1.59
   (R)-3-Hydroxybutanoyl-[acyl-carrier protein] -> H2O + But-2-enoyl-[acyl-carrier protein]  (cytosol)
   Genes: AE015928_1_4315

5. Butyryl-[acyl-carrier protein]:malonyl-CoA C-acyltransferase(decarboxylating, oxoacyl- and enoyl-reducing), EC 2.3.1.85, 2.3.1.86
   H+ + NADH + But-2-enoyl-[acyl-carrier protein] -> NAD + Butyryl-ACP  (cytosol)
   Genes: AE015928_1_1593 or AE015928_1_2842 or AE015928_1_3641 or AE015928_1_3855

6. butyryl-[acyl-carrier protein]:malonyl-[acyl-carrier-protein] C-acyltransferase (decarboxylating), EC 2.3.1.85, 2.3.1.86
   H+ + Butyryl-ACP + Malonyl-acyl-carrierprotein- -> CO2 + 3-Oxohexanoyl-[acp] + ACP  (cytosol)
   Genes: AE015928_1_125 or AE015928_1_2842 or AE015928_1_3443 or AE015928_1_3641 or AE015928_1_3855 or AE015928_1_3938

7. (3R)-3-Hydroxyhexanoyl-[acyl-carrier-protein]:NADP+ oxidoreductase, EC 2.3.1.85, 2.3.1.86
   NADP + D-3-Hydroxyhexanoyl-[acp] <-> H+ + NADPH + 3-Oxohexanoyl-[acp]  (cytosol)
   Genes: AE015928_1_2842 or AE015928_1_3641 or AE015928_1_3855

8. 3-hydroxyacyl-[acyl-carrier-protein] dehydratase (n-C4:0), EC 4.2.1.59
   (R)-3-Hydroxyacyl-[acyl-carrier protein] <-> H2O + But-2-enoyl-[acyl-carrier protein]  (cytosol)
   Genes: AE015928_1_4315

9. (3R)-3-Hydroxybutanoyl-[acyl-carrier-protein] hydro-lyase, EC 2.3.1.85, 2.3.1.86
   D-3-Hydroxyhexanoyl-[acp] <-> H2O + (2E)-Hexenoyl-[acp]  (cytosol)
   Genes: AE015928_1_2842 or AE015928_1_3641 or AE015928_1_3855 or AE015928_1_4315

10. Hexanoyl-[acyl-carrier protein]:malonyl-CoA C-acyltransferase(decarboxylating, oxoacyl- and enoyl-reducing), EC 2.3.1.85, 2.3.1.86
   H+ + NADH + (2E)-Hexenoyl-[acp] -> NAD + Hexanoyl-ACP  (cytosol)
   Genes: AE015928_1_1593 or AE015928_1_2842 or AE015928_1_3641 or AE015928_1_3855

11. hexanoyl-[acyl-carrier protein]:malonyl-[acyl-carrier-protein] C-acyltransferase (decarboxylating), EC 2.3.1.85, 2.3.1.86
   H+ + Hexanoyl-ACP + Malonyl-acyl-carrierprotein- -> CO2 + 3-oxooctanoyl-acp + ACP  (cytosol)
   Genes: AE015928_1_125 or AE015928_1_2842 or AE015928_1_3443 or AE015928_1_3641 or AE015928_1_3855 or AE015928_1_3938

12. (3R)-3-Hydroxyoctanoyl-[acyl-carrier-protein]:NADP+ oxidoreductase, EC 2.3.1.85, 2.3.1.86
   NADP + (R)-3-Hydroxyoctanoyl-[acyl-carrier protein] <-> H+ + NADPH + 3-oxooctanoyl-acp  (cytosol)
   Genes: AE015928_1_2842 or AE015928_1_3641 or AE015928_1_3855

13. (3R)-3-Hydroxypalmitoyl-[acyl-carrier-protein] hydro-lyase, EC 2.3.1.85, 2.3.1.86
   R-3-hydroxypalmitoyl-acyl-carrierprotein- <-> H2O + (2E)-Hexadecenoyl-[acp]  (cytosol)
   Genes: AE015928_1_2842 or AE015928_1_3641 or AE015928_1_3855 or AE015928_1_4315

14. Hexadecanoyl-[acyl-carrier protein]:malonyl-CoA C-acyltransferase(decarboxylating, oxoacyl- and enoyl-reducing), EC 2.3.1.85, 2.3.1.86
   H+ + NADH + (2E)-Hexadecenoyl-[acp] -> NAD + hexadecanoyl-acp  (cytosol)
   Genes: AE015928_1_1593 or AE015928_1_2842 or AE015928_1_3641 or AE015928_1_3855

15. trans hexadecenoyl-[acp] reductase, EC 1.3.1.9
   H+ + NADH + (2E)-Hexadecenoyl-[acp] -> NAD + Palmitoyl-ACP  (cytosol)
   Genes: AE015928_1_1593

16. 3-oxoacyl-[acyl-carrier-protein] synthase (n-C18:0), EC 2.3.1.179, 2.3.1.41
   H+ + Malonyl-acyl-carrierprotein- + Palmitoyl-ACP -> CO2 + ACP + 3-Oxooctadecanoyl-[acyl-carrier protein]  (cytosol)
   Genes: AE015928_1_3443

17. 3-oxoacyl-[acyl-carrier-protein] reductase (n-C18:0), EC 1.1.1.100
   H+ + NADPH + 3-Oxooctadecanoyl-[acyl-carrier protein] <-> NADP + R-3-Hydroxyoctadecanoyl-acyl-carrierprotein-  (cytosol)

18. 3-hydroxyacyl-[acyl-carrier-protein] dehydratase (n-C18:0), EC 4.2.1.59
   R-3-Hydroxyoctadecanoyl-acyl-carrierprotein- -> H2O + trans-octadec-2-enoyl-[acyl-carrier protein]  (cytosol)
   Genes: AE015928_1_4315

19. (3R)-3-Hydroxybutanoyl-[acyl-carrier-protein] hydro-lyase, EC 2.3.1.85, 2.3.1.86
   (R)-3-Hydroxyoctanoyl-[acyl-carrier protein] -> H2O + (2E)-Octenoyl-[acp]  (cytosol)
   Genes: AE015928_1_2842 or AE015928_1_3641 or AE015928_1_3855 or AE015928_1_4315

20. Octanoyl-[acyl-carrier protein]:malonyl-CoA C-acyltransferase(decarboxylating, oxoacyl- and enoyl-reducing), EC 2.3.1.85, 2.3.1.86
   H+ + NADH + (2E)-Octenoyl-[acp] -> NAD + Octanoyl-ACP  (cytosol)
   Genes: AE015928_1_1593 or AE015928_1_2842 or AE015928_1_3641 or AE015928_1_3855

21. Octanoyl-[acyl-carrier protein]:malonyl-[acyl-carrier-protein] C-acyltransferase (decarboxylating), EC 2.3.1.85, 2.3.1.86
   H+ + Octanoyl-ACP + Malonyl-acyl-carrierprotein- -> CO2 + 3-oxodecanoyl-acp + ACP  (cytosol)
   Genes: AE015928_1_125 or AE015928_1_2842 or AE015928_1_3443 or AE015928_1_3641 or AE015928_1_3855 or AE015928_1_3938

22. (3R)-3-Hydroxydecanoyl-[acyl-carrier-protein]:NADP+ oxidoreductase, EC 2.3.1.85, 2.3.1.86
   H+ + NADPH + 3-oxodecanoyl-acp -> NADP + (R)-3-Hydroxydecanoyl-[acyl-carrier protein]  (cytosol)
   Genes: AE015928_1_2842 or AE015928_1_3641 or AE015928_1_3855

23. (3R)-3-Hydroxybutanoyl-[acyl-carrier-protein] hydro-lyase, EC 2.3.1.85, 2.3.1.86
   (R)-3-Hydroxydecanoyl-[acyl-carrier protein] <-> H2O + (2E)-Decenoyl-[acp]  (cytosol)
   Genes: AE015928_1_2842 or AE015928_1_3641 or AE015928_1_3855 or AE015928_1_4315

24. Decanoyl-[acyl-carrier protein]:malonyl-CoA C-acyltransferase(decarboxylating, oxoacyl- and enoyl-reducing), EC 2.3.1.85, 2.3.1.86
   H+ + NADH + (2E)-Decenoyl-[acp] -> NAD + Decanoyl-ACP  (cytosol)
   Genes: AE015928_1_1593 or AE015928_1_2842 or AE015928_1_3641 or AE015928_1_3855

25. Decanoyl-[acyl-carrier protein]:malonyl-[acyl-carrier-protein] C-acyltransferase (decarboxylating), EC 2.3.1.85, 2.3.1.86
   H+ + Decanoyl-ACP + Malonyl-acyl-carrierprotein- -> CO2 + 3-oxododecanoyl-acp + ACP  (cytosol)
   Genes: AE015928_1_125 or AE015928_1_2842 or AE015928_1_3443 or AE015928_1_3641 or AE015928_1_3855 or AE015928_1_3938

26. (3R)-3-Hydroxydodecanoyl-[acyl-carrier-protein]:NADP+ oxidoreductase, EC 2.3.1.85, 2.3.1.86
   NADP + D-3-Hydroxydodecanoyl-[acp] <-> H+ + NADPH + 3-oxododecanoyl-acp  (cytosol)
   Genes: AE015928_1_2842 or AE015928_1_3641 or AE015928_1_3855

27. (3R)-3-Hydroxypalmitoyl-[acyl-carrier-protein] hydro-lyase, EC 2.3.1.85, 2.3.1.86
   HMA <-> H2O + (2E)-Tetradecenoyl-[acp]  (cytosol)
   Genes: AE015928_1_2842 or AE015928_1_3641 or AE015928_1_3855 or AE015928_1_4315

28. Tetradecanoyl-[acyl-carrier protein]:malonyl-CoA C-acyltransferase(decarboxylating, oxoacyl- and enoyl-reducing), EC 2.3.1.85, 2.3.1.86
   H+ + NADH + (2E)-Tetradecenoyl-[acp] -> NAD + Myristoyl-ACP  (cytosol)
   Genes: AE015928_1_1593 or AE015928_1_2842 or AE015928_1_3641 or AE015928_1_3855

29. Tetradecanoyl-[acyl-carrier protein]:malonyl-[acyl-carrier-protein] C-acyltransferase (decarboxylating), EC 2.3.1.85, 2.3.1.86
   H+ + Myristoyl-ACP + Malonyl-acyl-carrierprotein- -> CO2 + 3-oxohexadecanoyl-acp + ACP  (cytosol)
   Genes: AE015928_1_125 or AE015928_1_2842 or AE015928_1_3443 or AE015928_1_3641 or AE015928_1_3855 or AE015928_1_3938

30. (3R)-3-Hydroxypalmitoyl-[acyl-carrier-protein]:NADP+ oxidoreductase, EC 2.3.1.85, 2.3.1.86
   NADP + R-3-hydroxypalmitoyl-acyl-carrierprotein- <-> H+ + NADPH + 3-oxohexadecanoyl-acp  (cytosol)
   Genes: AE015928_1_2842 or AE015928_1_3641 or AE015928_1_3855

31. (3R)-3-Hydroxybutanoyl-[acyl-carrier protein]:NADP+ oxidoreductase, EC 2.3.1.85, 2.3.1.86
   NADP + (R)-3-Hydroxybutanoyl-[acyl-carrier protein] <-> H+ + NADPH + Acetoacetyl-ACP  (cytosol)
   Genes: AE015928_1_2842 or AE015928_1_3641 or AE015928_1_3855

32. Acyl-[acyl-carrier-protein]:malonyl-[acyl-carrier-protein] C-acyltransferase (decarboxylating), EC 2.3.1.85, 2.3.1.86
   H+ + Malonyl-acyl-carrierprotein- + Acetyl-ACP -> CO2 + Acetoacetyl-ACP + ACP  (cytosol)
   Genes: AE015928_1_125 or AE015928_1_2842 or AE015928_1_3443 or AE015928_1_3641 or AE015928_1_3855 or AE015928_1_3938

33. 4-methyl-3-oxo-hexanoyl-ACP:NADP+ oxidoreductase, EC 1.1.1.100
   H+ + NADPH + 4-methyl-3-oxo-hexanoyl-ACP <-> NADP + 4-methyl-3-hydroxy-hexanoyl-ACP  (cytosol)

34. 6-methyl-3-oxo-octanoyl-ACP:NADP+ oxidoreductase, EC 1.1.1.100
   H+ + NADPH + 6-methyl-3-oxo-octanoyl-ACP <-> NADP + 6-methyl-3-hydroxy-octanoyl-ACP  (cytosol)

35. 8-methyl-3-oxo-decanoyl-ACP:NADP+ oxidoreductase, EC 1.1.1.100
   H+ + NADPH + 8-methyl-3-oxo-decanoyl-ACP <-> NADP + 8-methyl-3-hydroxy-decanoyl-ACP  (cytosol)

36. 10-methyl-3-oxo-dodecanoyl-ACP:NADP+ oxidoreductase, EC 1.1.1.100
   H+ + NADPH + 10-methyl-3-oxo-dodecanoyl-ACP <-> NADP + 10-methyl-3-hydroxy-dodecanoyl-ACP  (cytosol)

37. 12-methyl-3-oxo-tetra-decanoyl-ACP:NADP+ oxidoreductase, EC 1.1.1.100
   H+ + NADPH + 12-methyl-3-oxo-tetra-decanoyl-ACP <-> NADP + 12-methyl-3-hydroxy-tetra-decanoyl-ACP  (cytosol)

38. 14-methyl-3-oxo-hexa-decanoyl-ACP:NADP+ oxidoreductase, EC 1.1.1.100
   H+ + NADPH + 14-methyl-3-oxo-hexa-decanoyl-ACP <-> NADP + 14-methyl-3-hydroxy-hexa-decanoyl-ACP  (cytosol)

39. 5-methyl-3-oxo-hexanoyl-ACP:NADP+ oxidoreductase, EC 1.1.1.100
   H+ + NADPH + 5-methyl-3-oxo-hexanoyl-ACP <-> NADP + 5-methyl-3-hydroxy-hexanoyl-ACP  (cytosol)

40. 7-methyl-3-oxo-octanoyl-ACP:NADP+ oxidoreductase, EC 1.1.1.100
   H+ + NADPH + 7-methyl-3-oxo-octanoyl-ACP <-> NADP + 7-methyl-3-hydroxy-octanoyl-ACP  (cytosol)

41. 9-methyl-3-oxo-decanoyl-ACP:NADP+ oxidoreductase, EC 1.1.1.100
   H+ + NADPH + 9-methyl-3-oxo-decanoyl-ACP <-> NADP + 9-methyl-3-hydroxy-decanoyl-ACP  (cytosol)

42. 11-methyl-3-oxo-dodecanoyl-ACP:NADP+ oxidoreductase, EC 1.1.1.100
   H+ + NADPH + 11-methyl-3-oxo-dodecanoyl-ACP <-> NADP + 11-methyl-3-hydroxy-dodecanoyl-ACP  (cytosol)

43. 13-methyl-3-oxo-tetra-decanoyl-ACP:NADP+ oxidoreductase, EC 1.1.1.100
   H+ + NADPH + 13-methyl-3-oxo-tetra-decanoyl-ACP <-> NADP + 13-methyl-3-hydroxy-tetra-decanoyl-ACP  (cytosol)

44. 15-methyl-3-oxo-hexa-decanoyl-ACP:NADP+ oxidoreductase, EC 1.1.1.100
   H+ + NADPH + 15-methyl-3-oxo-hexa-decanoyl-ACP <-> NADP + 15-methyl-3-hydroxy-hexa-decanoyl-ACP  (cytosol)

45. 4-methyl-3-oxo-pentanoyl-ACP:NADP+ oxidoreductase, EC 1.1.1.100
   H+ + NADPH + 4-methyl-3-oxo-pentanoyl-ACP <-> NADP + 4-methyl-3-hydroxy-pentanoyl-ACP  (cytosol)

46. 6-methyl-3-oxo-heptanoyl-ACP:NADP+ oxidoreductase, EC 1.1.1.100
   H+ + NADPH + 6-methyl-3-oxo-heptanoyl-ACP <-> NADP + 6-methyl-3-hydroxy-heptanoyl-ACP  (cytosol)

47. 8-methyl-3-oxo-nonanoyl-ACP:NADP+ oxidoreductase, EC 1.1.1.100
   H+ + NADPH + 8-methyl-3-oxo-nonanoyl-ACP <-> NADP + 8-methyl-3-hydroxy-nonanoyl-ACP  (cytosol)

48. 10-methyl-3-oxo-undecanoyl-ACP:NADP+ oxidoreductase, EC 1.1.1.100
   H+ + NADPH + 10-methyl-3-oxo-undecanoyl-ACP <-> NADP + 10-methyl-3-hydroxy-undecanoyl-ACP  (cytosol)

49. 12-methyl-3-oxo-tridecanoyl-ACP:NADP+ oxidoreductase, EC 1.1.1.100
   H+ + NADPH + 12-methyl-3-oxo-tridecanoyl-ACP <-> NADP + 12-methyl-3-hydroxy-tridecanoyl-ACP  (cytosol)

50. 14-methyl-3-oxo-pentadecanoyl-ACP:NADP+ oxidoreductase, EC 1.1.1.100
   H+ + NADPH + 14-methyl-3-oxo-pentadecanoyl-ACP <-> NADP + 14-methyl-3-hydroxy-pentadecanoyl-ACP  (cytosol)

51. 3-Hydroxyoctodecanoyl-ACP:NADP+ oxidoreductase, EC 1.1.1.100
   H+ + NADPH + 3-Oxooctodecanoyl-ACP <-> NADP + 3-Hydroxyoctodecanoyl-ACP  (cytosol)

52. acyl-[acyl-carrier-protein]:NAD+ oxidoreductase, EC 1.3.1.9
   H+ + NADH + trans-2,3-Dehydroacyl-[acyl-carrier protein] -> NAD + Acyl-[acyl-carrier protein]  (cytosol)
   Genes: AE015928_1_1593

53. (3R)-3-Hydroxypalmitoyl-[acyl-carrier protein] hydro-lyase, EC 4.2.1.59
   R-3-hydroxypalmitoyl-acyl-carrierprotein- <-> H2O + 2-Hexadecenoyl-[acyl-carrier protein]  (cytosol)
   Genes: AE015928_1_4315

54. rxn07579, EC 1.3.1.9
   H+ + NADH + (2E)-Octadecenoyl-[acp] -> NAD + Stearoyl-[acyl-carrier protein]  (cytosol)
   Genes: AE015928_1_1593

55. 3-oxoacyl-[acyl-carrier-protein] synthase (n-C12:1), EC 2.3.1.179, 2.3.1.41
   H+ + Malonyl-acyl-carrierprotein- + cis-dec-3-enoyl-[acyl-carrier protein] -> CO2 + ACP + 3-oxo-cis-dodec-5-enoyl-[acyl-carrier protein]  (cytosol)
   Genes: AE015928_1_3443

56. 3-oxoacyl-[acyl-carrier-protein] reductase (n-C12:1), EC 1.1.1.100
   H+ + NADPH + 3-oxo-cis-dodec-5-enoyl-[acyl-carrier protein] <-> NADP + (R)-3-hydroxy-cis-dodec-5-enoyl-[acyl-carrier protein]  (cytosol)

57. 3-hydroxyacyl-[acyl-carrier-protein] dehydratase (n-C12:1), EC 4.2.1.59
   (R)-3-hydroxy-cis-dodec-5-enoyl-[acyl-carrier protein] -> H2O + trans-3-cis-5-dodecenoyl-[acyl-carrier protein]  (cytosol)
   Genes: AE015928_1_4315

58. enoyl-[acyl-carrier-protein] reductase (NADH) (n-C12:1), EC 1.3.1.9
   H+ + NADH + trans-3-cis-5-dodecenoyl-[acyl-carrier protein] <-> NAD + cis-dodec-5-enoyl-[acyl-carrier protein]  (cytosol)
   Genes: AE015928_1_1593

59. 3-oxoacyl-[acyl-carrier-protein] synthase (n-C14:1), EC 2.3.1.179, 2.3.1.41
   H+ + Malonyl-acyl-carrierprotein- + cis-dodec-5-enoyl-[acyl-carrier protein] -> CO2 + ACP + 3-oxo-cis-myristol-7-eoyl-[acyl-carrier protein]  (cytosol)
   Genes: AE015928_1_3443

60. 3-oxoacyl-[acyl-carrier-protein] reductase (n-C14:1), EC 1.1.1.100
   H+ + NADPH + 3-oxo-cis-myristol-7-eoyl-[acyl-carrier protein] <-> NADP + (R)-3-hydroxy-cis-myristol-7-eoyl-[acyl-carrier protein]  (cytosol)

61. 3-hydroxyacyl-[acyl-carrier-protein] dehydratase (n-C14:1), EC 4.2.1.59
   (R)-3-hydroxy-cis-myristol-7-eoyl-[acyl-carrier protein] -> H2O + trans-3-cis-7-myristoleoyl-[acyl-carrier protein]  (cytosol)
   Genes: AE015928_1_4315

62. enoyl-[acyl-carrier-protein] reductase (NADH) (n-C14:1), EC 1.3.1.9
   H+ + NADH + trans-3-cis-7-myristoleoyl-[acyl-carrier protein] <-> NAD + Tetradecenoyl-ACP  (cytosol)
   Genes: AE015928_1_1593

63. 3-oxoacyl-[acyl-carrier-protein] synthase (n-C16:1), EC 2.3.1.179, 2.3.1.41
   H+ + Malonyl-acyl-carrierprotein- + Tetradecenoyl-ACP -> CO2 + ACP + 3-oxo-cis-palm-9-eoyl-[acyl-carrier protein]  (cytosol)
   Genes: AE015928_1_3443

64. 3-oxoacyl-[acyl-carrier-protein] reductase (n-C16:1), EC 1.1.1.100
   H+ + NADPH + 3-oxo-cis-palm-9-eoyl-[acyl-carrier protein] <-> NADP + (R)-3-hydroxy-cis-palm-9-eoyl-[acyl-carrier protein]  (cytosol)

65. 3-hydroxyacyl-[acyl-carrier-protein] dehydratase (n-C16:1), EC 4.2.1.59
   (R)-3-hydroxy-cis-palm-9-eoyl-[acyl-carrier protein] -> H2O + trans-3-cis-9-palmitoleoyl-[acyl-carrier protein]  (cytosol)
   Genes: AE015928_1_4315

66. enoyl-[acyl-carrier-protein] reductase (NADH) (n-C16:1), EC 1.3.1.9
   H+ + NADH + trans-3-cis-9-palmitoleoyl-[acyl-carrier protein] <-> NAD + Hexadecenoyl-ACP  (cytosol)
   Genes: AE015928_1_1593

67. 3-oxoacyl-[acyl-carrier-protein] synthase (n-C18:1), EC 2.3.1.179, 2.3.1.41
   H+ + Malonyl-acyl-carrierprotein- + Hexadecenoyl-ACP -> CO2 + ACP + 3-oxo-cis-vacc-11-enoyl-[acyl-carrier protein]  (cytosol)
   Genes: AE015928_1_3443

68. 3-oxoacyl-[acyl-carrier-protein] reductase (n-C18:1), EC 1.1.1.100
   H+ + NADPH + 3-oxo-cis-vacc-11-enoyl-[acyl-carrier protein] <-> NADP + (R)-3-hydroxy-cis-vacc-11-enoyl-[acyl-carrier protein]  (cytosol)

69. 3-hydroxyacyl-[acyl-carrier-protein] dehydratase (n-C18:1), EC 4.2.1.59
   (R)-3-hydroxy-cis-vacc-11-enoyl-[acyl-carrier protein] -> H2O + trans-3-cis-11-vacceoyl-[acyl-carrier protein]  (cytosol)
   Genes: AE015928_1_4315

70. enoyl-[acyl-carrier-protein] reductase (NADH) (n-C18:1), EC 1.3.1.9
   H+ + NADH + trans-3-cis-11-vacceoyl-[acyl-carrier protein] <-> NAD + Octadecenoyl-ACP  (cytosol)
   Genes: AE015928_1_1593

71. b-ketoacyl synthetase (Iso-C14:0), EC 2.3.1.179, 2.3.1.41
   12 H+ + 8 NADPH + 4 Malonyl-acyl-carrierprotein- + Iso-C6:0 ACP -> 4 CO2 + 4 H2O + 8 NADP + 4 ACP + Iso-C14:0 ACP  (cytosol)
   Genes: AE015928_1_3443

72. b-ketoacyl synthetase (Iso-C15:0), EC 2.3.1.179, 2.3.1.41
   12 H+ + 8 NADPH + 4 Malonyl-acyl-carrierprotein- + Iso-C7:0 ACP -> 4 CO2 + 4 H2O + 8 NADP + 4 ACP + iso-C15:0 ACP  (cytosol)
   Genes: AE015928_1_3443

73. b-ketoacyl synthetase (C15:0), EC 2.3.1.179, 2.3.1.41
   15 H+ + 10 NADPH + 5 Malonyl-acyl-carrierprotein- + Fatty Acid (n-C5:0 ACP) -> 5 CO2 + 5 H2O + 10 NADP + 5 ACP + pentadecanoyl-ACP (n-C15:0ACP)  (cytosol)
   Genes: AE015928_1_3443

74. b-ketoacyl synthetase (Iso-C16:0), EC 2.3.1.179, 2.3.1.41
   15 H+ + 10 NADPH + 5 Malonyl-acyl-carrierprotein- + Iso-C6:0 ACP -> 5 CO2 + 5 H2O + 10 NADP + 5 ACP + Iso-C16:0 ACP  (cytosol)
   Genes: AE015928_1_3443

75. b-ketoacyl synthetase (C17:0), EC 2.3.1.179, 2.3.1.41
   18 H+ + 12 NADPH + 6 Malonyl-acyl-carrierprotein- + Fatty Acid (n-C5:0 ACP) -> 6 CO2 + 6 H2O + 12 NADP + 6 ACP + heptadecanoyl-ACP (n-C17:0ACP)  (cytosol)
   Genes: AE015928_1_3443

Subsystem: (5Z)-dodecenoate biosynthesis I